Fischerella-sp-NIES-3754 (paromita98/RECONSTRUCTION-OF-GENOME-SCALE-METABOLIC-MODEL): D-fructuronate degradation
Organism: an organism or community that the file does not name
5 reactions.

1. ATP:2-dehydro-3-deoxy-D-gluconate 6-phosphotransferase (rxn01123_c0), EC 2.7.1.178, 2.7.1.45
   ATP + 2-keto-3-deoxygluconate → H+ + ADP + 2-Keto-3-deoxy-6-phosphogluconate  (cytosol)

2. 2-dehydro-3-deoxy-D-gluconate-6-phosphate D-glyceraldehyde-3-phosphate-lyase (rxn03884_c0), EC 4.1.2.55, 4.1.2.14
   2-Keto-3-deoxy-6-phosphogluconate ⇌ Pyruvate + Glyceraldehyde3-phosphate  (cytosol)

3. 2-dehydro-3-deoxy-D-galactonate-6-phosphate D-glyceraldehyde-3-phosphate-lyase (pyruvate-forming) (rxn00783_c0), EC 4.1.2.55, 4.1.2.14
   2-Dehydro-3-deoxy-D-galactonate 6-phosphate ⇌ Pyruvate + Glyceraldehyde3-phosphate  (cytosol)

4. D-4-Hydroxy-2-oxoglutarate glyoxylate-lyase (rxn15044_c0), EC 4.1.2.55, 4.1.2.14
   (2R)-2-hydroxy-4-oxopentanedioate ⇌ Pyruvate + Glyoxalate  (cytosol)

5. ATP:2-dehydro-3-deoxy-D-gluconate 6-phosphotransferase (rxn15220_c0), EC 2.7.1.178, 2.7.1.45
   ATP + 2-keto-3-deoxygluconate → H+ + ADP + 2-Dehydro-3-deoxy-D-galactonate 6-phosphate  (cytosol)